Enterobacter-Hormaechei (paromita98/RECONSTRUCTION-OF-GENOME-SCALE-METABOLIC-MODEL): L-leucine degradation IV (Stickland reaction)
Organism: Enterobacter hormaechei
6 reactions.

1. L-Leucine:2-oxoglutarate aminotransferase, EC 2.6.1.42
   2-Oxoglutarate + L-Leucine <-> L-Glutamate + 4MOP  (cytosol)
   KEGG R01090; MetaNetX MNXR96229

2. L-Valine:2-oxoglutarate aminotransferase, EC 2.6.1.42
   2-Oxoglutarate + L-Valine <-> L-Glutamate + 3-Methyl-2-oxobutanoate  (cytosol)
   KEGG R01214; MetaNetX MNXR96230

3. L-Isoleucine:2-oxoglutarate aminotransferase, EC 2.6.1.42
   2-Oxoglutarate + L-Isoleucine <-> L-Glutamate + 3MOP  (cytosol)
   KEGG R02199; MetaNetX MNXR96228

4. Butanoyl-CoA:(acceptor) 2,3-oxidoreductase, EC 1.3.1.44
   H+ + NADH + Crotonyl-CoA -> NAD + Butyryl-CoA  (cytosol)
   KEGG R01171; MetaNetX MNXR95305

5. trans-2-hexenoyl-CoA  reductase (NAD+), EC 1.3.1.44
   H+ + NADH + (2E)-Hexenoyl-CoA -> NAD + Hexanoyl-CoA  (cytosol)
   MetaNetX MNXR117632

6. trans-2-enoyl-CoA reductase (NAD+), EC 1.3.1.44
   H+ + NADH + 4-methylpent-2-enoyl-CoA -> NAD + 4-methylpentanoyl-CoA  (cytosol)